Nicotinate and nicotinamide metabolism in an organism or community that the file does not name
Subsystem of SRR9222089.asm1 (Gibbons-Lab/2021_microbiome_course_data), a genome-scale metabolic model of an organism or community that the file does not name. It holds 3 reactions and 1 gene.
The model file names no subsystems; reactions are grouped by the subsystem or pathway that their identifiers have in BiGG, VMH, KEGG or MetaCyc, so a group may be only a fragment of its pathway.

1. L-aspartate oxidase (ASPO2), EC 1.4.1.21
   L-Aspartate + NAD+ → 2 H+ + Iminoaspartate + NADH  (cytosol)
   Genes: k141_339_30

2. L-aspartate oxidase (ASPO2y), EC 1.4.1.21
   L-Aspartate + NADP+ → 2 H+ + Iminoaspartate + NADPH  (cytosol)
   Genes: k141_339_30

3. NAPRTase (rev) (NAPRT), EC 2.4.2.11
   H+ + Nicotinate + 5-Phospho-alpha-D-ribose 1-diphosphate ⇌ Nicotinate D-ribonucleotide + Diphosphate  (cytosol)